Pathway: Fatty acid metabolism - Ectopseudomonas mendocina NK-01
KEGG pathway pmk01212
Organism: Ectopseudomonas mendocina NK-01 (Prokaryotes > Bacteria > other Gammaproteobacteria > Ectopseudomonas)
Projected from a reference pathway through KEGG orthologs, so not all of it need apply to this organism.
Class: Pathway map

[Fatty acid biosynthesis, elongation (module M00083, complete in this genome)]
Step 1: Acetyl-[acyl-carrier protein] + Malonyl-[acyl-carrier protein] => Acetoacetyl-[acp]. Acetyl-[acyl-carrier protein] + Malonyl-[acyl-carrier protein] <=> Acetoacetyl-[acp] + CO2 + Acyl-carrier protein (R04355, EC 2.3.1.179, 2.3.1.41). Catalysed by 3-oxoacyl-[acyl-carrier-protein] synthase I: MDS_0601, MDS_0613, MDS_2296; 3-oxoacyl-[acyl-carrier-protein] synthase II: MDS_0610, MDS_1684.
Step 2: Acetoacetyl-[acp] => (3R)-3-Hydroxybutanoyl-[acyl-carrier protein]. (3R)-3-Hydroxybutanoyl-[acyl-carrier protein] + NADP+ <=> Acetoacetyl-[acp] + NADPH + H+ (R04533, EC 1.1.1.100). Catalysed by 3-oxoacyl-[acyl-carrier protein] reductase: MDS_0611, MDS_0848, MDS_1682, MDS_2136, MDS_3506, MDS_3986, MDS_4194.
Step 3: (3R)-3-Hydroxybutanoyl-[acyl-carrier protein] => But-2-enoyl-[acyl-carrier protein]. (3R)-3-Hydroxybutanoyl-[acyl-carrier protein] <=> But-2-enoyl-[acyl-carrier protein] + H2O (R04428, EC 4.2.1.59). Catalysed by 3-hydroxyacyl-[acyl-carrier protein] dehydratase / trans-2-decenoyl-[acyl-carrier protein] isomerase: MDS_2297; 3-hydroxyacyl-[acyl-carrier-protein] dehydratase: MDS_3319.
Step 4: But-2-enoyl-[acyl-carrier protein] => Butyryl-[acp]. Butyryl-[acp] + NAD+ <=> But-2-enoyl-[acyl-carrier protein] + NADH + H+ (R04429, EC 1.3.1.9). Catalysed by enoyl-[acyl-carrier protein] reductase I: MDS_2209. Alternatively: Butyryl-[acp] + NADP+ <=> But-2-enoyl-[acyl-carrier protein] + NADPH + H+ (R04430, EC 1.3.1.10). Catalysed by enoyl-[acyl-carrier protein] reductase I: MDS_2209.
Step 5: Butyryl-[acp] + Malonyl-[acyl-carrier protein] => 3-Oxohexanoyl-[acp]. Butyryl-[acp] + Malonyl-[acyl-carrier protein] <=> 3-Oxohexanoyl-[acp] + CO2 + Acyl-carrier protein (R04952, EC 2.3.1.179, 2.3.1.41). Catalysed by 3-oxoacyl-[acyl-carrier-protein] synthase I: MDS_0601, MDS_0613, MDS_2296; 3-oxoacyl-[acyl-carrier-protein] synthase II: MDS_0610, MDS_1684.
Step 6: 3-Oxohexanoyl-[acp] => (3R)-3-Hydroxyhexanoyl-[acyl-carrier protein]. (3R)-3-Hydroxyhexanoyl-[acyl-carrier protein] + NADP+ <=> 3-Oxohexanoyl-[acp] + NADPH + H+ (R04953, EC 1.1.1.100). Catalysed by 3-oxoacyl-[acyl-carrier protein] reductase: MDS_0611, MDS_0848, MDS_1682, MDS_2136, MDS_3506, MDS_3986, MDS_4194.
Step 7: (3R)-3-Hydroxyhexanoyl-[acyl-carrier protein] => trans-Hex-2-enoyl-[acp]. (3R)-3-Hydroxyhexanoyl-[acyl-carrier protein] <=> trans-Hex-2-enoyl-[acp] + H2O (R04954, EC 4.2.1.59). Catalysed by 3-hydroxyacyl-[acyl-carrier protein] dehydratase / trans-2-decenoyl-[acyl-carrier protein] isomerase: MDS_2297; 3-hydroxyacyl-[acyl-carrier-protein] dehydratase: MDS_3319.
Step 8: trans-Hex-2-enoyl-[acp] => Hexanoyl-[acp]. Hexanoyl-[acp] + NAD+ <=> trans-Hex-2-enoyl-[acp] + NADH + H+ (R04955, EC 1.3.1.9). Catalysed by enoyl-[acyl-carrier protein] reductase I: MDS_2209. Alternatively: Hexanoyl-[acp] + NADP+ <=> trans-Hex-2-enoyl-[acp] + NADPH + H+ (R04956, EC 1.3.1.10). Catalysed by enoyl-[acyl-carrier protein] reductase I: MDS_2209.
Step 9: Hexanoyl-[acp] + Malonyl-[acyl-carrier protein] => 3-Oxooctanoyl-[acp]. Hexanoyl-[acp] + Malonyl-[acyl-carrier protein] <=> 3-Oxooctanoyl-[acp] + CO2 + Acyl-carrier protein (R04957, EC 2.3.1.179, 2.3.1.41). Catalysed by 3-oxoacyl-[acyl-carrier-protein] synthase I: MDS_0601, MDS_0613, MDS_2296; 3-oxoacyl-[acyl-carrier-protein] synthase II: MDS_0610, MDS_1684.
Step 10: 3-Oxooctanoyl-[acp] => (3R)-3-Hydroxyoctanoyl-[acyl-carrier protein]. (3R)-3-Hydroxyoctanoyl-[acyl-carrier protein] + NADP+ <=> 3-Oxooctanoyl-[acp] + NADPH + H+ (R04536, EC 1.1.1.100). Catalysed by 3-oxoacyl-[acyl-carrier protein] reductase: MDS_0611, MDS_0848, MDS_1682, MDS_2136, MDS_3506, MDS_3986, MDS_4194.
Step 11: (3R)-3-Hydroxyoctanoyl-[acyl-carrier protein] => trans-Oct-2-enoyl-[acp]. (3R)-3-Hydroxyoctanoyl-[acyl-carrier protein] <=> trans-Oct-2-enoyl-[acp] + H2O (R04537, EC 4.2.1.59). Catalysed by 3-hydroxyacyl-[acyl-carrier protein] dehydratase / trans-2-decenoyl-[acyl-carrier protein] isomerase: MDS_2297; 3-hydroxyacyl-[acyl-carrier-protein] dehydratase: MDS_3319.
Step 12: trans-Oct-2-enoyl-[acp] => Octanoyl-[acp]. Octanoyl-[acp] + NAD+ <=> trans-Oct-2-enoyl-[acp] + NADH + H+ (R04958, EC 1.3.1.9). Catalysed by enoyl-[acyl-carrier protein] reductase I: MDS_2209. Alternatively: Octanoyl-[acp] + NADP+ <=> trans-Oct-2-enoyl-[acp] + NADPH + H+ (R04959, EC 1.3.1.10). Catalysed by enoyl-[acyl-carrier protein] reductase I: MDS_2209.
Step 13: Octanoyl-[acp] + Malonyl-[acyl-carrier protein] => 3-Oxodecanoyl-[acp]. Octanoyl-[acp] + Malonyl-[acyl-carrier protein] <=> 3-Oxodecanoyl-[acp] + CO2 + Acyl-carrier protein (R04960, EC 2.3.1.179, 2.3.1.41). Catalysed by 3-oxoacyl-[acyl-carrier-protein] synthase I: MDS_0601, MDS_0613, MDS_2296; 3-oxoacyl-[acyl-carrier-protein] synthase II: MDS_0610, MDS_1684.
Step 14: 3-Oxodecanoyl-[acp] => (3R)-3-Hydroxydecanoyl-[acyl-carrier protein]. (3R)-3-Hydroxydecanoyl-[acyl-carrier protein] + NADP+ <=> 3-Oxodecanoyl-[acp] + NADPH (R04534, EC 1.1.1.100). Catalysed by 3-oxoacyl-[acyl-carrier protein] reductase: MDS_0611, MDS_0848, MDS_1682, MDS_2136, MDS_3506, MDS_3986, MDS_4194.
Step 15: (3R)-3-Hydroxydecanoyl-[acyl-carrier protein] => trans-Dec-2-enoyl-[acp]. (3R)-3-Hydroxydecanoyl-[acyl-carrier protein] <=> trans-Dec-2-enoyl-[acp] + H2O (R04535, EC 4.2.1.59). Catalysed by 3-hydroxyacyl-[acyl-carrier protein] dehydratase / trans-2-decenoyl-[acyl-carrier protein] isomerase: MDS_2297; 3-hydroxyacyl-[acyl-carrier-protein] dehydratase: MDS_3319.
Step 16: trans-Dec-2-enoyl-[acp] => Decanoyl-[acp]. Decanoyl-[acp] + NAD+ <=> trans-Dec-2-enoyl-[acp] + NADH + H+ (R04961, EC 1.3.1.9). Catalysed by enoyl-[acyl-carrier protein] reductase I: MDS_2209. Alternatively: Decanoyl-[acp] + NADP+ <=> trans-Dec-2-enoyl-[acp] + NADPH + H+ (R04962, EC 1.3.1.10). Catalysed by enoyl-[acyl-carrier protein] reductase I: MDS_2209.
Step 17: Decanoyl-[acp] + Malonyl-[acyl-carrier protein] => 3-Oxododecanoyl-[acp]. Decanoyl-[acp] + Malonyl-[acyl-carrier protein] <=> 3-Oxododecanoyl-[acp] + CO2 + Acyl-carrier protein (R04963, EC 2.3.1.179, 2.3.1.41). Catalysed by 3-oxoacyl-[acyl-carrier-protein] synthase I: MDS_0601, MDS_0613, MDS_2296; 3-oxoacyl-[acyl-carrier-protein] synthase II: MDS_0610, MDS_1684.
Step 18: 3-Oxododecanoyl-[acp] => (3R)-3-Hydroxydodecanoyl-[acyl-carrier protein]. (3R)-3-Hydroxydodecanoyl-[acyl-carrier protein] + NADP+ <=> 3-Oxododecanoyl-[acp] + NADPH + H+ (R04964, EC 1.1.1.100). Catalysed by 3-oxoacyl-[acyl-carrier protein] reductase: MDS_0611, MDS_0848, MDS_1682, MDS_2136, MDS_3506, MDS_3986, MDS_4194.
Step 19: (3R)-3-Hydroxydodecanoyl-[acyl-carrier protein] => trans-Dodec-2-enoyl-[acp]. (3R)-3-Hydroxydodecanoyl-[acyl-carrier protein] <=> trans-Dodec-2-enoyl-[acp] + H2O (R04965, EC 4.2.1.59). Catalysed by 3-hydroxyacyl-[acyl-carrier protein] dehydratase / trans-2-decenoyl-[acyl-carrier protein] isomerase: MDS_2297; 3-hydroxyacyl-[acyl-carrier-protein] dehydratase: MDS_3319.
Step 20: trans-Dodec-2-enoyl-[acp] => Dodecanoyl-[acyl-carrier protein]. Dodecanoyl-[acyl-carrier protein] + NAD+ <=> trans-Dodec-2-enoyl-[acp] + NADH + H+ (R04724, EC 1.3.1.9). Catalysed by enoyl-[acyl-carrier protein] reductase I: MDS_2209. Alternatively: Dodecanoyl-[acyl-carrier protein] + NADP+ <=> trans-Dodec-2-enoyl-[acp] + NADPH + H+ (R04725, EC 1.3.1.10). Catalysed by enoyl-[acyl-carrier protein] reductase I: MDS_2209.
Step 21: Dodecanoyl-[acyl-carrier protein] + Malonyl-[acyl-carrier protein] => 3-Oxotetradecanoyl-[acp]. Dodecanoyl-[acyl-carrier protein] + Malonyl-[acyl-carrier protein] <=> 3-Oxotetradecanoyl-[acp] + CO2 + Acyl-carrier protein (R04726, EC 2.3.1.179, 2.3.1.41). Catalysed by 3-oxoacyl-[acyl-carrier-protein] synthase I: MDS_0601, MDS_0613, MDS_2296; 3-oxoacyl-[acyl-carrier-protein] synthase II: MDS_0610, MDS_1684.
Step 22: 3-Oxotetradecanoyl-[acp] => (3R)-3-Hydroxytetradecanoyl-[acyl-carrier protein]. (3R)-3-Hydroxytetradecanoyl-[acyl-carrier protein] + NADP+ <=> 3-Oxotetradecanoyl-[acp] + NADPH + H+ (R04566, EC 1.1.1.100). Catalysed by 3-oxoacyl-[acyl-carrier protein] reductase: MDS_0611, MDS_0848, MDS_1682, MDS_2136, MDS_3506, MDS_3986, MDS_4194.
Step 23: (3R)-3-Hydroxytetradecanoyl-[acyl-carrier protein] => trans-Tetradec-2-enoyl-[acp]. (3R)-3-Hydroxytetradecanoyl-[acyl-carrier protein] <=> trans-Tetradec-2-enoyl-[acp] + H2O (R04568, EC 4.2.1.59). Catalysed by 3-hydroxyacyl-[acyl-carrier protein] dehydratase / trans-2-decenoyl-[acyl-carrier protein] isomerase: MDS_2297; 3-hydroxyacyl-[acyl-carrier-protein] dehydratase: MDS_3319.
Step 24: trans-Tetradec-2-enoyl-[acp] => Tetradecanoyl-[acp]. Tetradecanoyl-[acp] + NAD+ <=> trans-Tetradec-2-enoyl-[acp] + NADH + H+ (R04966, EC 1.3.1.9). Catalysed by enoyl-[acyl-carrier protein] reductase I: MDS_2209. Alternatively: Tetradecanoyl-[acp] + NADP+ <=> trans-Tetradec-2-enoyl-[acp] + NADPH + H+ (R04967, EC 1.3.1.10). Catalysed by enoyl-[acyl-carrier protein] reductase I: MDS_2209.
Step 25: Tetradecanoyl-[acp] + Malonyl-[acyl-carrier protein] => 3-Oxohexadecanoyl-[acp]. Tetradecanoyl-[acp] + Malonyl-[acyl-carrier protein] <=> 3-Oxohexadecanoyl-[acp] + CO2 + Acyl-carrier protein (R04968, EC 2.3.1.179, 2.3.1.41). Catalysed by 3-oxoacyl-[acyl-carrier-protein] synthase I: MDS_0601, MDS_0613, MDS_2296; 3-oxoacyl-[acyl-carrier-protein] synthase II: MDS_0610, MDS_1684.
Step 26: 3-Oxohexadecanoyl-[acp] => (3R)-3-Hydroxypalmitoyl-[acyl-carrier protein]. (3R)-3-Hydroxypalmitoyl-[acyl-carrier protein] + NADP+ <=> 3-Oxohexadecanoyl-[acp] + NADPH + H+ (R04543, EC 1.1.1.100). Catalysed by 3-oxoacyl-[acyl-carrier protein] reductase: MDS_0611, MDS_0848, MDS_1682, MDS_2136, MDS_3506, MDS_3986, MDS_4194.
Step 27: (3R)-3-Hydroxypalmitoyl-[acyl-carrier protein] => trans-Hexadec-2-enoyl-[acp]. (3R)-3-Hydroxypalmitoyl-[acyl-carrier protein] <=> trans-Hexadec-2-enoyl-[acp] + H2O (R04544, EC 4.2.1.59). Catalysed by 3-hydroxyacyl-[acyl-carrier protein] dehydratase / trans-2-decenoyl-[acyl-carrier protein] isomerase: MDS_2297; 3-hydroxyacyl-[acyl-carrier-protein] dehydratase: MDS_3319.
Step 28: trans-Hexadec-2-enoyl-[acp] => Hexadecanoyl-[acp]. Hexadecanoyl-[acp] + NAD+ <=> trans-Hexadec-2-enoyl-[acp] + NADH + H+ (R04969, EC 1.3.1.9). Catalysed by enoyl-[acyl-carrier protein] reductase I: MDS_2209. Alternatively: Hexadecanoyl-[acp] + NADP+ <=> trans-Hexadec-2-enoyl-[acp] + NADPH + H+ (R04970, EC 1.3.1.10). Catalysed by enoyl-[acyl-carrier protein] reductase I: MDS_2209.

[beta-Oxidation (module M00087, complete in this genome)]
Step 1: Palmitoyl-CoA => trans-Hexadec-2-enoyl-CoA. Palmitoyl-CoA + FAD <=> trans-Hexadec-2-enoyl-CoA + FADH2 (R01279, EC 1.3.8.7, 1.3.8.8, 1.3.99.-). Catalysed by acyl-CoA dehydrogenase: MDS_0672, MDS_2067, MDS_2330, MDS_3406; long-chain-acyl-CoA dehydrogenase: MDS_0985, MDS_3250; acyl-CoA dehydrogenase: MDS_2981.
Step 2: trans-Hexadec-2-enoyl-CoA <=> (S)-3-Hydroxyhexadecanoyl-CoA. (S)-3-Hydroxyhexadecanoyl-CoA <=> trans-Hexadec-2-enoyl-CoA + H2O (R04738, EC 4.2.1.17). Catalysed by enoyl-CoA hydratase: MDS_2861; 3-hydroxyacyl-CoA dehydrogenase / enoyl-CoA hydratase / 3-hydroxybutyryl-CoA epimerase: MDS_2116; 3-hydroxyacyl-CoA dehydrogenase / enoyl-CoA hydratase / 3-hydroxybutyryl-CoA epimerase / enoyl-CoA isomerase: MDS_1633.
Step 3: (S)-3-Hydroxyhexadecanoyl-CoA <=> 3-Oxopalmitoyl-CoA. (S)-3-Hydroxyhexadecanoyl-CoA + NAD+ <=> 3-Oxopalmitoyl-CoA + NADH + H+ (R04737, EC 1.1.1.35). Catalysed by 3-hydroxyacyl-CoA dehydrogenase / enoyl-CoA hydratase / 3-hydroxybutyryl-CoA epimerase: MDS_2116; 3-hydroxyacyl-CoA dehydrogenase / enoyl-CoA hydratase / 3-hydroxybutyryl-CoA epimerase / enoyl-CoA isomerase: MDS_1633; 3-hydroxyacyl-CoA dehydrogenase: MDS_2754.
Step 4: 3-Oxopalmitoyl-CoA <=> Tetradecanoyl-CoA + Acetyl-CoA. Tetradecanoyl-CoA + Acetyl-CoA <=> CoA + 3-Oxopalmitoyl-CoA (R03991, EC 2.3.1.16). Catalysed by acetyl-CoA acyltransferase: MDS_1634, MDS_3526.
Step 5: Tetradecanoyl-CoA => trans-Tetradec-2-enoyl-CoA. Tetradecanoyl-CoA + FAD <=> trans-Tetradec-2-enoyl-CoA + FADH2 (R03990, EC 1.3.8.7, 1.3.8.8, 1.3.99.-). Catalysed by acyl-CoA dehydrogenase: MDS_0672, MDS_2067, MDS_2330, MDS_3406; long-chain-acyl-CoA dehydrogenase: MDS_0985, MDS_3250; acyl-CoA dehydrogenase: MDS_2981.
Step 6: trans-Tetradec-2-enoyl-CoA <=> (S)-3-Hydroxytetradecanoyl-CoA. (S)-3-Hydroxytetradecanoyl-CoA <=> trans-Tetradec-2-enoyl-CoA + H2O (R04740, EC 4.2.1.17). Catalysed by enoyl-CoA hydratase: MDS_2861; 3-hydroxyacyl-CoA dehydrogenase / enoyl-CoA hydratase / 3-hydroxybutyryl-CoA epimerase: MDS_2116; 3-hydroxyacyl-CoA dehydrogenase / enoyl-CoA hydratase / 3-hydroxybutyryl-CoA epimerase / enoyl-CoA isomerase: MDS_1633.
Step 7: (S)-3-Hydroxytetradecanoyl-CoA <=> 3-Oxotetradecanoyl-CoA. (S)-3-Hydroxytetradecanoyl-CoA + NAD+ <=> 3-Oxotetradecanoyl-CoA + NADH (R04739, EC 1.1.1.35). Catalysed by 3-hydroxyacyl-CoA dehydrogenase / enoyl-CoA hydratase / 3-hydroxybutyryl-CoA epimerase: MDS_2116; 3-hydroxyacyl-CoA dehydrogenase / enoyl-CoA hydratase / 3-hydroxybutyryl-CoA epimerase / enoyl-CoA isomerase: MDS_1633; 3-hydroxyacyl-CoA dehydrogenase: MDS_2754.
Step 8: 3-Oxotetradecanoyl-CoA <=> Lauroyl-CoA + Acetyl-CoA. Lauroyl-CoA + Acetyl-CoA <=> CoA + 3-Oxotetradecanoyl-CoA (R03858, EC 2.3.1.16). Catalysed by acetyl-CoA acyltransferase: MDS_1634, MDS_3526.
Step 9: Lauroyl-CoA => 2-trans-Dodecenoyl-CoA. Lauroyl-CoA + FAD <=> 2-trans-Dodecenoyl-CoA + FADH2 (R03857, EC 1.3.8.7, 1.3.8.8, 1.3.99.-). Catalysed by acyl-CoA dehydrogenase: MDS_0672, MDS_2067, MDS_2330, MDS_3406; long-chain-acyl-CoA dehydrogenase: MDS_0985, MDS_3250; acyl-CoA dehydrogenase: MDS_2981.
Step 10: 2-trans-Dodecenoyl-CoA <=> (S)-3-Hydroxydodecanoyl-CoA. (S)-3-Hydroxydodecanoyl-CoA <=> 2-trans-Dodecenoyl-CoA + H2O (R04170, EC 4.2.1.17). Catalysed by enoyl-CoA hydratase: MDS_2861; 3-hydroxyacyl-CoA dehydrogenase / enoyl-CoA hydratase / 3-hydroxybutyryl-CoA epimerase: MDS_2116; 3-hydroxyacyl-CoA dehydrogenase / enoyl-CoA hydratase / 3-hydroxybutyryl-CoA epimerase / enoyl-CoA isomerase: MDS_1633.
Step 11: (S)-3-Hydroxydodecanoyl-CoA <=> 3-Oxododecanoyl-CoA. (S)-3-Hydroxydodecanoyl-CoA + NAD+ <=> 3-Oxododecanoyl-CoA + NADH + H+ (R04741, EC 1.1.1.35). Catalysed by 3-hydroxyacyl-CoA dehydrogenase / enoyl-CoA hydratase / 3-hydroxybutyryl-CoA epimerase: MDS_2116; 3-hydroxyacyl-CoA dehydrogenase / enoyl-CoA hydratase / 3-hydroxybutyryl-CoA epimerase / enoyl-CoA isomerase: MDS_1633; 3-hydroxyacyl-CoA dehydrogenase: MDS_2754.
Step 12: 3-Oxododecanoyl-CoA <=> Decanoyl-CoA + Acetyl-CoA. Decanoyl-CoA + Acetyl-CoA <=> CoA + 3-Oxododecanoyl-CoA (R04742, EC 2.3.1.16). Catalysed by acetyl-CoA acyltransferase: MDS_1634, MDS_3526.
Step 13: Decanoyl-CoA => trans-Dec-2-enoyl-CoA. Decanoyl-CoA + FAD <=> trans-Dec-2-enoyl-CoA + FADH2 (R04754, EC 1.3.8.7, 1.3.8.8, 1.3.99.-). Catalysed by acyl-CoA dehydrogenase: MDS_0672, MDS_2067, MDS_2330, MDS_3406; long-chain-acyl-CoA dehydrogenase: MDS_0985, MDS_3250; acyl-CoA dehydrogenase: MDS_2981.
Step 14: trans-Dec-2-enoyl-CoA <=> (S)-Hydroxydecanoyl-CoA. (S)-Hydroxydecanoyl-CoA <=> trans-Dec-2-enoyl-CoA + H2O (R04744, EC 4.2.1.17). Catalysed by enoyl-CoA hydratase: MDS_2861; 3-hydroxyacyl-CoA dehydrogenase / enoyl-CoA hydratase / 3-hydroxybutyryl-CoA epimerase: MDS_2116; 3-hydroxyacyl-CoA dehydrogenase / enoyl-CoA hydratase / 3-hydroxybutyryl-CoA epimerase / enoyl-CoA isomerase: MDS_1633.
Step 15: (S)-Hydroxydecanoyl-CoA <=> 3-Oxodecanoyl-CoA. (S)-Hydroxydecanoyl-CoA + NAD+ <=> 3-Oxodecanoyl-CoA + NADH + H+ (R04743, EC 1.1.1.35). Catalysed by 3-hydroxyacyl-CoA dehydrogenase: MDS_2754.
Step 16: 3-Oxodecanoyl-CoA <=> Octanoyl-CoA + Acetyl-CoA. Octanoyl-CoA + Acetyl-CoA <=> CoA + 3-Oxodecanoyl-CoA (R03778, EC 2.3.1.16). Catalysed by acetyl-CoA acyltransferase: MDS_1634, MDS_3526.
Step 17: Octanoyl-CoA => trans-Oct-2-enoyl-CoA. Octanoyl-CoA + FAD <=> trans-Oct-2-enoyl-CoA + FADH2 (R03777, EC 1.3.8.7, 1.3.8.8, 1.3.99.-). Catalysed by acyl-CoA dehydrogenase: MDS_0672, MDS_2067, MDS_2330, MDS_3406; long-chain-acyl-CoA dehydrogenase: MDS_0985, MDS_3250; acyl-CoA dehydrogenase: MDS_2981.
Step 18: trans-Oct-2-enoyl-CoA <=> (S)-3-Hydroxyoctanoyl-CoA. (S)-3-Hydroxyoctanoyl-CoA <=> trans-Oct-2-enoyl-CoA + H2O (R04746, EC 4.2.1.17). Catalysed by enoyl-CoA hydratase: MDS_2861; 3-hydroxyacyl-CoA dehydrogenase / enoyl-CoA hydratase / 3-hydroxybutyryl-CoA epimerase: MDS_2116; 3-hydroxyacyl-CoA dehydrogenase / enoyl-CoA hydratase / 3-hydroxybutyryl-CoA epimerase / enoyl-CoA isomerase: MDS_1633.
Step 19: (S)-3-Hydroxyoctanoyl-CoA <=> 3-Oxooctanoyl-CoA. (S)-3-Hydroxyoctanoyl-CoA + NAD+ <=> 3-Oxooctanoyl-CoA + NADH + H+ (R04745, EC 1.1.1.35). Catalysed by 3-hydroxyacyl-CoA dehydrogenase / enoyl-CoA hydratase / 3-hydroxybutyryl-CoA epimerase: MDS_2116; 3-hydroxyacyl-CoA dehydrogenase / enoyl-CoA hydratase / 3-hydroxybutyryl-CoA epimerase / enoyl-CoA isomerase: MDS_1633; 3-hydroxyacyl-CoA dehydrogenase: MDS_2754.
Step 20: 3-Oxooctanoyl-CoA <=> Hexanoyl-CoA + Acetyl-CoA. Hexanoyl-CoA + Acetyl-CoA <=> CoA + 3-Oxooctanoyl-CoA (R04747, EC 2.3.1.16). Catalysed by acetyl-CoA acyltransferase: MDS_1634, MDS_3526.
Step 21: Hexanoyl-CoA => trans-Hex-2-enoyl-CoA. Hexanoyl-CoA + FAD <=> trans-Hex-2-enoyl-CoA + FADH2 (R04751, EC 1.3.8.1, 1.3.8.7, 1.3.8.8, 1.3.99.-). Catalysed by butyryl-CoA dehydrogenase: MDS_2682; acyl-CoA dehydrogenase: MDS_0672, MDS_2067, MDS_2330, MDS_3406; long-chain-acyl-CoA dehydrogenase: MDS_0985, MDS_3250; acyl-CoA dehydrogenase: MDS_2981.
Step 22: trans-Hex-2-enoyl-CoA <=> (S)-Hydroxyhexanoyl-CoA. (S)-Hydroxyhexanoyl-CoA <=> trans-Hex-2-enoyl-CoA + H2O (R04749, EC 4.2.1.17). Catalysed by enoyl-CoA hydratase: MDS_2861; 3-hydroxyacyl-CoA dehydrogenase / enoyl-CoA hydratase / 3-hydroxybutyryl-CoA epimerase: MDS_2116; 3-hydroxyacyl-CoA dehydrogenase / enoyl-CoA hydratase / 3-hydroxybutyryl-CoA epimerase / enoyl-CoA isomerase: MDS_1633.
Step 23: (S)-Hydroxyhexanoyl-CoA <=> 3-Oxohexanoyl-CoA. (S)-Hydroxyhexanoyl-CoA + NAD+ <=> 3-Oxohexanoyl-CoA + NADH + H+ (R04748, EC 1.1.1.35). Catalysed by 3-hydroxyacyl-CoA dehydrogenase / enoyl-CoA hydratase / 3-hydroxybutyryl-CoA epimerase: MDS_2116; 3-hydroxyacyl-CoA dehydrogenase / enoyl-CoA hydratase / 3-hydroxybutyryl-CoA epimerase / enoyl-CoA isomerase: MDS_1633; 3-hydroxyacyl-CoA dehydrogenase: MDS_2754.
Step 24: 3-Oxohexanoyl-CoA <=> Butanoyl-CoA + Acetyl-CoA. Acetyl-CoA + Butanoyl-CoA <=> CoA + 3-Oxohexanoyl-CoA (R01177, EC 2.3.1.16, 2.3.1.9). Catalysed by acetyl-CoA C-acetyltransferase: MDS_0849, MDS_1190, MDS_2115, MDS_2683, MDS_3963, MDS_4125; acetyl-CoA acyltransferase: MDS_1634, MDS_3526.
Step 25: Butanoyl-CoA <=> Crotonoyl-CoA. Butanoyl-CoA + FAD <=> FADH2 + Crotonoyl-CoA (R01175, EC 1.3.8.1, 1.3.8.7, 1.3.99.-). Catalysed by butyryl-CoA dehydrogenase: MDS_2682; acyl-CoA dehydrogenase: MDS_0672, MDS_2067, MDS_2330, MDS_3406; acyl-CoA dehydrogenase: MDS_2981.
Step 26: Crotonoyl-CoA <=> (S)-3-Hydroxybutanoyl-CoA. (S)-3-Hydroxybutanoyl-CoA <=> Crotonoyl-CoA + H2O (R03026, EC 4.2.1.17). Catalysed by enoyl-CoA hydratase: MDS_2861; 3-hydroxyacyl-CoA dehydrogenase / enoyl-CoA hydratase / 3-hydroxybutyryl-CoA epimerase: MDS_2116; 3-hydroxyacyl-CoA dehydrogenase / enoyl-CoA hydratase / 3-hydroxybutyryl-CoA epimerase / enoyl-CoA isomerase: MDS_1633.
Step 27: (S)-3-Hydroxybutanoyl-CoA <=> Acetoacetyl-CoA. (S)-3-Hydroxybutanoyl-CoA + NAD+ <=> Acetoacetyl-CoA + NADH + H+ (R01975, EC 1.1.1.35). Catalysed by 3-hydroxyacyl-CoA dehydrogenase / enoyl-CoA hydratase / 3-hydroxybutyryl-CoA epimerase: MDS_2116; 3-hydroxyacyl-CoA dehydrogenase / enoyl-CoA hydratase / 3-hydroxybutyryl-CoA epimerase / enoyl-CoA isomerase: MDS_1633; 3-hydroxyacyl-CoA dehydrogenase: MDS_2754.
Step 28: Acetoacetyl-CoA <=> Acetyl-CoA. 2 Acetyl-CoA <=> CoA + Acetoacetyl-CoA (R00238, EC 2.3.1.16, 2.3.1.9). Catalysed by acetyl-CoA C-acetyltransferase: MDS_0849, MDS_1190, MDS_2115, MDS_2683, MDS_3963, MDS_4125; acetyl-CoA acyltransferase: MDS_1634, MDS_3526.

[Fatty acid biosynthesis, initiation (module M00082, complete in this genome)]
Step 1: Acetyl-CoA => Malonyl-CoA. ATP + Acetyl-CoA + HCO3- <=> ADP + Orthophosphate + Malonyl-CoA (R00742, EC 6.4.1.2). Catalysed by acetyl-CoA carboxylase, biotin carboxylase subunit: MDS_0800; acetyl-CoA carboxylase carboxyl transferase subunit alpha: MDS_3314; acetyl-CoA carboxylase carboxyl transferase subunit beta: MDS_2003; acetyl-CoA carboxylase biotin carboxyl carrier protein: MDS_0801.
Step 2: Malonyl-CoA => Malonyl-[acyl-carrier protein]. Malonyl-CoA + Acyl-carrier protein <=> CoA + Malonyl-[acyl-carrier protein] (R01626, EC 2.3.1.39). Catalysed by [acyl-carrier-protein] S-malonyltransferase: MDS_1681.
Step 3: From the substrate of step 1: Acetyl-CoA => Acetyl-[acyl-carrier protein]. Reaction R01624. No gene is listed for this step.
Step 4: Acetyl-[acyl-carrier protein] + Malonyl-[acyl-carrier protein] => Acetoacetyl-[acp]. Reaction R04355 (MDS_0601, MDS_0613, MDS_2296, MDS_0610, MDS_1684), as in step 1 of module M00083.
* Alternative to steps 3-4: Acetyl-CoA + Malonyl-[acyl-carrier protein] => Acetoacetyl-[acp]. Acetyl-CoA + Malonyl-[acyl-carrier protein] <=> Acetoacetyl-[acp] + CoA + CO2 (R10707, EC 2.3.1.180). Catalysed by 3-oxoacyl-[acyl-carrier-protein] synthase III: MDS_0597; acetoacetyl-[acyl-carrier protein] synthase: MDS_0454.

[Further reactions]
* Hexadecanoic acid => Palmitoyl-CoA. ATP + Hexadecanoic acid + CoA <=> AMP + Palmitoyl-CoA + Diphosphate (R01280, EC 6.2.1.3). Catalysed by long-chain-fatty-acid---CoA ligase: MDS_1553, MDS_1554, MDS_2302, MDS_3249, MDS_3567, MDS_3608.
* Hexadecanoyl-[acp] => 3-Oxostearoyl-[acp]. Hexadecanoyl-[acp] + Malonyl-[acyl-carrier protein] <=> 3-Oxostearoyl-[acp] + Acyl-carrier protein + CO2 (R07762, EC 2.3.1.179, 2.3.1.41). Catalysed by 3-oxoacyl-[acyl-carrier-protein] synthase I: MDS_0601, MDS_0613, MDS_2296; 3-oxoacyl-[acyl-carrier-protein] synthase II: MDS_0610, MDS_1684.
* 3-Oxostearoyl-[acp] => (3R)-3-Hydroxyoctadecanoyl-[acyl-carrier protein]. 3-Oxostearoyl-[acp] + NADPH + H+ <=> (3R)-3-Hydroxyoctadecanoyl-[acyl-carrier protein] + NADP+ (R07763, EC 1.1.1.100). Catalysed by 3-oxoacyl-[acyl-carrier protein] reductase: MDS_0611, MDS_0848, MDS_1682, MDS_2136, MDS_3506, MDS_3986, MDS_4194.
* (3R)-3-Hydroxyoctadecanoyl-[acyl-carrier protein] => (2E)-Octadecenoyl-[acp]. (3R)-3-Hydroxyoctadecanoyl-[acyl-carrier protein] <=> (2E)-Octadecenoyl-[acp] + H2O (R07764, EC 2.3.1.-, 4.2.1.-). Catalysed by 3-hydroxyacyl-[acyl-carrier-protein] dehydratase: MDS_3319.
* (2E)-Octadecenoyl-[acp] => Octadecanoyl-[acyl-carrier protein]. (2E)-Octadecenoyl-[acp] + NADH + H+ <=> Octadecanoyl-[acyl-carrier protein] + NAD+ (R07765, EC 1.3.1.9). Catalysed by enoyl-[acyl-carrier protein] reductase I: MDS_2209.
* Links Stearoyl-CoA and Oleoyl-CoA. Stearoyl-CoA + 2 Ferrocytochrome b5 + Oxygen + 2 H+ <=> Oleoyl-CoA + 2 Ferricytochrome b5 + 2 H2O (R02222, EC 1.14.19.1). Catalysed by stearoyl-CoA desaturase (Delta-9 desaturase): MDS_4619.
* Links Stearoyl-CoA and Oleoyl-CoA. Stearoyl-CoA + NADPH + H+ + Oxygen <=> Oleoyl-CoA + NADP+ + 2 H2O (R12048, EC 1.14.19.-). Catalysed by NADPH-dependent stearoyl-CoA 9-desaturase: MDS_0755; stearoyl-CoA 9-desaturase NADPH oxidoreductase: MDS_0754.

[Modules complete in this genome]
* beta-Oxidation, acyl-CoA synthesis (M00086)
* Fatty acid biosynthesis, initiation (M00082)
* Fatty acid biosynthesis, elongation (M00083)
* beta-Oxidation (M00087)
